A KEGG organism pathway
Organism: Streptomyces prasinus (Prokaryotes > Bacteria > Actinomycetota > Streptomyces) (part 8 of 9)
The steps and any description are KEGG's general ones. This genome's genes are matched to them by orthology.

[Further reactions]
- Globotriaosylceramide <=> Globoside. H2O + Globoside <=> N-Acetyl-D-galactosamine + Globotriaosylceramide (R05963, EC 3.2.1.52). Catalysed by hexosaminidase: CP972_14075, CP972_22130.
- GM3 <=> GM2. GM2 + H2O <=> GM3 + N-Acetyl-D-galactosamine (R06004, EC 3.2.1.52). Catalysed by hexosaminidase: CP972_14075, CP972_22130.
- Pectate <=> 4-(4-Deoxy-alpha-D-gluc-4-enuronosyl)-D-galacturonate. Pectate <=> 4-(4-Deoxy-alpha-D-gluc-4-enuronosyl)-D-galacturonate + Pectate (R02361, EC 4.2.2.2). Catalysed by pectate lyase: CP972_16910, CP972_08520, CP972_27195; pectate lyase: CP972_05005, CP972_08505.
- CDP-diacylglycerol <=> Phosphatidylglycerophosphate. CDP-diacylglycerol + sn-Glycerol 3-phosphate <=> CMP + Phosphatidylglycerophosphate (R01801, EC 2.7.8.5). Catalysed by CDP-diacylglycerol---glycerol-3-phosphate 3-phosphatidyltransferase: CP972_06610, pgsA (CP972_26035).
- CDP-diacylglycerol + Phosphatidylglycerol <=> Cardiolipin. Phosphatidylglycerol + CDP-diacylglycerol <=> Cardiolipin + CMP (R02030, EC 2.7.8.41). Catalysed by cardiolipin synthase (CMP-forming): CP972_06025.
- Cardiolipin <=> Phosphatidylglycerol. 2 Phosphatidylglycerol <=> Cardiolipin + Glycerol (R07390, EC 2.7.8.-). Catalysed by cardiolipin synthase A/B: CP972_29575.
- D-Glucose 6-phosphate <=> D-Glucose. ATP + D-Glucose <=> ADP + D-Glucose 6-phosphate (R00299, EC 2.7.1.2). Catalysed by glucokinase: CP972_04880, CP972_09770, CP972_16345, CP972_29200, CP972_29515.
- D-Glucose 6-phosphate <=> D-Fructose 6-phosphate (R00771, EC 5.3.1.9). Catalysed by glucose-6-phosphate isomerase: CP972_08820.
- D-Glucose 6-phosphate <=> 1D-myo-Inositol 3-phosphate (R07324, EC 5.5.1.4). Catalysed by myo-inositol-1-phosphate synthase: CP972_18180, CP972_30080.
- D-Ornithine <=> 5-Amino-2-oxopentanoic acid. D-Ornithine + H2O + Oxygen <=> 5-Amino-2-oxopentanoic acid + Ammonia + Hydrogen peroxide (R02457, EC 1.4.3.3). Catalysed by D-amino-acid oxidase: CP972_30860.
- D-Ornithine <=> D-Arginine. D-Arginine + H2O <=> D-Ornithine + Urea (R02458, EC 3.5.3.10). Catalysed by guanidinobutyrase / D-arginase: speB (CP972_13210).
- Lactosylceramide <=> Glucosylceramide. Lactosylceramide + H2O <=> Glucosylceramide + D-Galactose (R03355, EC 3.2.1.23). Catalysed by beta-galactosidase: CP972_28555.
- Lactosylceramide sulfate <=> Gangliotriaosylceramide-II3 sulfate. Gangliotriaosylceramide-II3 sulfate + H2O <=> Lactosylceramide sulfate + N-Acetyl-D-galactosamine (R12963, EC 3.2.1.52). Catalysed by hexosaminidase: CP972_14075, CP972_22130.
- Glutathione <=> Cys-Gly. Glutathione + H2O <=> Cys-Gly + L-Glutamate (R00494, EC 3.4.19.13). Catalysed by gamma-glutamyltranspeptidase / glutathione hydrolase: CP972_04300, ggt (CP972_29380), CP972_29590.
- Cys-Gly <=> Glycine + L-Cysteine. Cys-Gly + H2O <=> L-Cysteine + Glycine (R00899, EC 3.4.11.1, 3.4.11.2). Catalysed by leucyl aminopeptidase: CP972_10010; aminopeptidase N: pepN (CP972_09235), pepN (CP972_12510), pepN (CP972_12580).
- Glutathione <=> (5-L-Glutamyl)-L-amino acid. Glutathione + L-Amino acid <=> Cys-Gly + (5-L-Glutamyl)-L-amino acid (R01262, EC 2.3.2.2). Catalysed by gamma-glutamyltranspeptidase / glutathione hydrolase: CP972_04300, ggt, CP972_29590.
- R-S-Glutathione <=> R-S-Cysteinylglycine. R-S-Glutathione + H2O <=> R-S-Cysteinylglycine + L-Glutamate (R03916, EC 2.3.2.2). Catalysed by gamma-glutamyltranspeptidase / glutathione hydrolase: CP972_04300, ggt, CP972_29590.
- R-S-Cysteinylglycine <=> S-Substituted L-cysteine. R-S-Cysteinylglycine + H2O <=> S-Substituted L-cysteine + Glycine (R04951, EC 3.4.11.1, 3.4.11.2). Catalysed by leucyl aminopeptidase: CP972_10010; aminopeptidase N: pepN.
- Glutathione disulfide <=> Glutathione. Hydrogen peroxide + 2 Glutathione <=> Glutathione disulfide + 2 H2O (R00274, EC 1.11.1.9). Catalysed by glutathione peroxidase: CP972_15730.
- L-Fuculose 1-phosphate <=> Glycerone phosphate. L-Fuculose 1-phosphate <=> Glycerone phosphate + (S)-Lactaldehyde (R02262, EC 4.1.2.17). Catalysed by L-fuculose-phosphate aldolase: CP972_08365.
- L-Fucose <=> L-Fucono-1,5-lactone. L-Fucose + NAD+ <=> L-Fucono-1,5-lactone + NADH + H+ (R08926, EC 1.1.1.122). Catalysed by D-threo-aldose 1-dehydrogenase: CP972_07005, CP972_31740.
- L-Fucono-1,5-lactone <=> L-Fuconate. L-Fucono-1,5-lactone + H2O <=> L-Fuconate (R10689, EC 3.1.1.120). Catalysed by L-fucono-1,5-lactonase: CP972_31730.
- Nitroalkane <=> Nitrite. Ethylnitronate + Oxygen + Reduced FMN <=> Acetaldehyde + Nitrite + FMN + H2O (R00025, EC 1.13.12.16). Catalysed by nitronate monooxygenase: CP972_12040.
- Peptide <=> L-Proline. Peptide + H2O <=> L-Proline + Peptide (R00135, EC 3.4.11.5). Catalysed by proline iminopeptidase: pip (CP972_09085).
- (R)-Malate <=> Pyruvate. (R)-Malate + NAD+ <=> Pyruvate + CO2 + NADH + H+ (R00215, EC 1.1.1.83). Catalysed by tartrate dehydrogenase/decarboxylase / D-malate dehydrogenase: CP972_00670.
- 4-Carboxy-4-hydroxy-2-oxoadipate <=> Oxaloacetate. 4-Carboxy-4-hydroxy-2-oxoadipate <=> Oxaloacetate + Pyruvate (R00350, EC 4.1.3.17). Catalysed by 4-hydroxy-4-methyl-2-oxoglutarate aldolase: ligK.
- 4-Hydroxy-2-oxoglutarate <=> Glyoxylate. 4-Hydroxy-2-oxoglutarate <=> Pyruvate + Glyoxylate (R00470, EC 4.1.3.42). Catalysed by 2-dehydro-3-deoxyphosphogluconate aldolase / (4S)-4-hydroxy-2-oxoglutarate aldolase: CP972_10680.
- L-Asparagine <=> L-Aspartate. ATP + L-Aspartate + L-Glutamine + H2O <=> AMP + Diphosphate + L-Asparagine + L-Glutamate (R00578, EC 6.3.5.4). Catalysed by asparagine synthase (glutamine-hydrolysing): asnB (CP972_01460), CP972_02260.
- ITP <=> IMP. ITP + H2O <=> IMP + Diphosphate (R00720, EC 3.6.1.66). Catalysed by XTP/dITP diphosphohydrolase: rdgB.
- Ethanol <=> Acetaldehyde. Ethanol + NAD+ <=> Acetaldehyde + NADH + H+ (R00754, EC 1.1.1.1). Catalysed by S-(hydroxymethyl)glutathione dehydrogenase / alcohol dehydrogenase: CP972_07635, CP972_20470, CP972_31440.
- Dolichyl phosphate D-mannose <=> GDP-mannose + Dolichyl phosphate. GDP-mannose + Dolichyl phosphate <=> GDP + Dolichyl phosphate D-mannose (R01009, EC 2.4.1.83). Catalysed by dolichol-phosphate mannosyltransferase: CP972_06190, CP972_22620.
- D-Ribose <=> D-Ribose 5-phosphate. ATP + D-Ribose <=> ADP + D-Ribose 5-phosphate (R01051, EC 2.7.1.15). Catalysed by ribokinase: CP972_08300, rbsK (CP972_13085), CP972_30260.
- Butanal <=> Butanoyl-CoA. Butanal + CoA + NAD+ <=> Butanoyl-CoA + NADH + H+ (R01172, EC 1.2.1.10). Catalysed by acetaldehyde dehydrogenase: CP972_27635.
- O-Acetyl-L-homoserine <=> L-Homocysteine. O-Acetyl-L-homoserine + Hydrogen sulfide <=> L-Homocysteine + Acetate (R01287, EC 2.5.1.49). Catalysed by O-acetylhomoserine (thiol)-lyase: CP972_31290.
- 1,4-beta-D-Xylan <=> D-Xylose. D-Xylose + 1,4-beta-D-Xylan <=> 1,4-beta-D-Xylan + H2O (R01433, EC 3.2.1.37). Catalysed by xylan 1,4-beta-xylosidase: CP972_30395.
- D-Xylose <=> D-Xylulose (R01432, EC 5.3.1.5). Catalysed by xylose isomerase: xylA.
- D-Xylose <=> Xylitol. Xylitol + Oxygen <=> D-Xylose + Hydrogen peroxide (R07152, EC 1.1.3.41). Catalysed by alditol oxidase: CP972_28580.
- Cob(I)alamin <=> Cobamide coenzyme. ATP + Cob(I)alamin <=> Triphosphate + Cobamide coenzyme (R01492, EC 2.5.1.17). Catalysed by cob(I)alamin adenosyltransferase: CP972_24450; cob(I)alamin adenosyltransferase: cobO.
- Deoxycytidine <=> dCMP. dCMP + H2O <=> Deoxycytidine + Orthophosphate (R01664, EC 3.1.3.5). Catalysed by 5'-nucleotidase: CP972_16940; 5'-nucleotidase: CP972_13555.
- Pyridoxal <=> Pyridoxine. Pyridoxine + NADP+ <=> Pyridoxal + NADPH + H+ (R01708, EC 1.1.1.65). Catalysed by pyridoxine 4-dehydrogenase: CP972_13055.
- Pyridoxal <=> Pyridoxamine. Pyridoxamine + H2O + Oxygen <=> Pyridoxal + Ammonia + Hydrogen peroxide (R01710, EC 1.4.3.5). Catalysed by pyridoxamine 5'-phosphate oxidase: pdxH.
- Pyridoxal <=> Pyridoxine. Pyridoxine + Oxygen <=> Pyridoxal + Hydrogen peroxide (R01711, EC 1.4.3.5). Catalysed by pyridoxamine 5'-phosphate oxidase: pdxH.
- (R)-S-Lactoylglutathione <=> (R)-Lactate. (R)-S-Lactoylglutathione + H2O <=> Glutathione + (R)-Lactate (R01736, EC 3.1.2.6). Catalysed by hydroxyacylglutathione hydrolase: CP972_06525, CP972_20595.
- O-Acetyl-L-homoserine <=> L-Homoserine. Acetyl-CoA + L-Homoserine <=> CoA + O-Acetyl-L-homoserine (R01776, EC 2.3.1.31). Catalysed by homoserine O-acetyltransferase/O-succinyltransferase: CP972_31285.
- Quinate <=> 3-Dehydroquinate. Quinate + NAD+ <=> 3-Dehydroquinate + NADH + H+ (R01872, EC 1.1.1.24). Catalysed by quinate/shikimate dehydrogenase (NAD+): CP972_30595.
- O-Acetyl-L-homoserine <=> L-Homocysteine. O-Acetyl-L-homoserine + Thiosulfate + Thioredoxin + H+ <=> L-Homocysteine + Sulfite + Thioredoxin disulfide + Acetate (R02026). Catalysed by cystathionine gamma-synthase: CP972_22555; O-acetylhomoserine (thiol)-lyase: CP972_31290.
- Imidazole-4-acetaldehyde <=> Imidazole-4-acetate. Imidazole-4-acetaldehyde + NAD+ + H2O <=> Imidazole-4-acetate + NADH + H+ (R04065, EC 1.2.1.3). Catalysed by aldehyde dehydrogenase (NAD+): CP972_07640, CP972_19965, CP972_22400, CP972_29110.
- Mannitol <=> D-Mannitol 1-phosphate. D-Mannitol 1-phosphate + H2O <=> Mannitol + Orthophosphate (R02167, EC 3.1.3.22). Catalysed by mannitol-1-/sugar-/sorbitol-6-phosphatase: CP972_06860, CP972_10840.
- Nicotinamide-beta-riboside <=> Nicotinamide. Nicotinamide-beta-riboside + Orthophosphate <=> Nicotinamide + alpha-D-Ribose 1-phosphate (R02294, EC 2.4.2.1). Catalysed by purine-nucleoside phosphorylase: CP972_22420.
- Nicotinamide-beta-riboside <=> Nicotinamide D-ribonucleotide. Nicotinamide D-ribonucleotide + H2O <=> Nicotinamide-beta-riboside + Orthophosphate (R02323, EC 3.1.3.5). Catalysed by 5'-nucleotidase: CP972_16940; 5'-nucleotidase: CP972_13555.
- Nicotinamide D-ribonucleotide <=> NAD+. NAD+ + H2O <=> AMP + Nicotinamide D-ribonucleotide (R00103, EC 3.6.1.22). Catalysed by NAD+ diphosphatase: CP972_23665.
- Nicotinamide D-ribonucleotide <=> NAD+. ATP + Nicotinamide D-ribonucleotide <=> Diphosphate + NAD+ (R00137, EC 2.7.7.18). Catalysed by nicotinate-nucleotide adenylyltransferase: CP972_12250.
- Nicotinamide D-ribonucleotide <=> Nicotinate D-ribonucleotide. Nicotinamide D-ribonucleotide + H2O <=> Nicotinate D-ribonucleotide + Ammonia (R02322, EC 3.5.1.42). Catalysed by nicotinamide-nucleotide amidase: CP972_26040.
- L-Rhamnose <=> L-Rhamnulose (R02437, EC 5.3.1.14). Catalysed by L-rhamnose isomerase / sugar isomerase: rhaI (CP972_32615).
- L-Rhamnulose <=> L-Rhamnulose 1-phosphate. ATP + L-Rhamnulose <=> ADP + L-Rhamnulose 1-phosphate (R03014, EC 2.7.1.5). Catalysed by rhamnulokinase: CP972_32605.
- Deoxycytidine <=> Deoxyuridine. Deoxycytidine + H2O <=> Deoxyuridine + Ammonia (R02485, EC 3.5.4.5). Catalysed by cytidine deaminase: CP972_22300.
- Deoxyuridine <=> dUMP. ATP + Deoxyuridine <=> ADP + dUMP (R02099, EC 2.7.1.21). Catalysed by thymidine kinase: CP972_26420.
- Deoxyuridine <=> dUMP. dUMP + H2O <=> Deoxyuridine + Orthophosphate (R02102, EC 3.1.3.5). Catalysed by 5'-nucleotidase: CP972_16940; 5'-nucleotidase: CP972_13555.
- Deoxyuridine <=> Uracil. Deoxyuridine + Orthophosphate <=> Uracil + 2-Deoxy-D-ribose 1-phosphate (R02484, EC 2.4.2.4, 2.4.2.1). Catalysed by thymidine phosphorylase: CP972_22305; purine-nucleoside phosphorylase: CP972_22420.
- beta-D-Fructose 6-phosphate <=> alpha-D-Glucose 6-phosphate. alpha-D-Glucose 6-phosphate <=> beta-D-Fructose 6-phosphate (R02740, EC 5.3.1.9). Catalysed by glucose-6-phosphate isomerase: CP972_08820.
- 2-Deoxy-D-ribose 5-phosphate <=> D-Glyceraldehyde 3-phosphate. 2-Deoxy-D-ribose 5-phosphate <=> D-Glyceraldehyde 3-phosphate + Acetaldehyde (R01066, EC 4.1.2.4). Catalysed by deoxyribose-phosphate aldolase: deoC (CP972_08275), deoC (CP972_22405).
- 2-Deoxy-D-ribose 5-phosphate <=> Deoxyribose. 2-Deoxy-D-ribose 5-phosphate + ADP <=> Deoxyribose + ATP (R02750, EC 2.7.1.15). Catalysed by ribokinase: CP972_08300, rbsK, CP972_30260.
- 3-Oxoacyl-[acyl-carrier protein] <=> (3R)-3-Hydroxyacyl-[acyl-carrier protein]. (3R)-3-Hydroxyacyl-[acyl-carrier protein] + NADP+ <=> 3-Oxoacyl-[acyl-carrier protein] + NADPH + H+ (R02767, EC 1.1.1.100). Catalysed by 3-oxoacyl-[acyl-carrier protein] reductase: CP972_00435, CP972_05610, CP972_05810, fabG, CP972_08265, CP972_20710, CP972_22715, CP972_28085, CP972_29170.
- UDP-N-acetylmuramoyl-L-alanine <=> UDP-N-acetylmuramoyl-L-alanyl-D-glutamate. ATP + UDP-N-acetylmuramoyl-L-alanine + D-Glutamate <=> ADP + Orthophosphate + UDP-N-acetylmuramoyl-L-alanyl-D-glutamate (R02783, EC 6.3.2.9). Catalysed by UDP-N-acetylmuramoylalanine--D-glutamate ligase: CP972_09570.
- UDP-N-acetylmuramoyl-L-alanyl-gamma-D-glutamyl-L-lysine <=> UDPMurNAc(oyl-L-Ala-D-gamma-Glu-L-Lys-D-Ala-D-Ala). ATP + UDP-N-acetylmuramoyl-L-alanyl-gamma-D-glutamyl-L-lysine + D-Alanyl-D-alanine <=> ADP + Orthophosphate + UDPMurNAc(oyl-L-Ala-D-gamma-Glu-L-Lys-D-Ala-D-Ala) (R04573, EC 6.3.2.10). Catalysed by UDP-N-acetylmuramoyl-tripeptide--D-alanyl-D-alanine ligase: murF.
- UDPMurNAc(oyl-L-Ala-D-gamma-Glu-L-Lys-D-Ala-D-Ala) <=> MurAc(oyl-L-Ala-D-gamma-Glu-L-Lys-D-Ala-D-Ala)-diphospho-undecaprenol. UDPMurNAc(oyl-L-Ala-D-gamma-Glu-L-Lys-D-Ala-D-Ala) + di-trans,poly-cis-Undecaprenyl phosphate <=> UMP + MurAc(oyl-L-Ala-D-gamma-Glu-L-Lys-D-Ala-D-Ala)-diphospho-undecaprenol (R05629, EC 2.7.8.13). Catalysed by phospho-N-acetylmuramoyl-pentapeptide-transferase: CP972_09575.
- MurAc(oyl-L-Ala-D-gamma-Glu-L-Lys-D-Ala-D-Ala)-diphospho-undecaprenol <=> Undecaprenyl-diphospho-N-acetylmuramoyl-(N-acetylglucosamine)-L-alanyl-gamma-D-glutamyl-L-lysyl-D-alanyl-D-alanine. MurAc(oyl-L-Ala-D-gamma-Glu-L-Lys-D-Ala-D-Ala)-diphospho-undecaprenol + UDP-N-acetyl-alpha-D-glucosamine <=> Undecaprenyl-diphospho-N-acetylmuramoyl-(N-acetylglucosamine)-L-alanyl-gamma-D-glutamyl-L-lysyl-D-alanyl-D-alanine + UDP (R05662, EC 2.4.1.227). Catalysed by UDP-N-acetylglucosamine--N-acetylmuramyl-(pentapeptide) pyrophosphoryl-undecaprenol N-acetylglucosamine transferase: murG.
- Undecaprenyl-diphospho-N-acetylmuramoyl-(N-acetylglucosamine)-L-alanyl-gamma-D-glutamyl-L-lysyl-D-alanyl-D-alanine <=> Undecaprenyl-diphospho-N-acetylmuramoyl-(N-acetylglucosamine)-L-alanyl-D-isoglutaminyl-L-lysyl-D-alanyl-D-alanine. ATP + Undecaprenyl-diphospho-N-acetylmuramoyl-(N-acetylglucosamine)-L-alanyl-gamma-D-glutamyl-L-lysyl-D-alanyl-D-alanine + Ammonia <=> ADP + Orthophosphate + Undecaprenyl-diphospho-N-acetylmuramoyl-(N-acetylglucosamine)-L-alanyl-D-isoglutaminyl-L-lysyl-D-alanyl-D-alanine (R05030, EC 6.3.5.13). Catalysed by lipid II isoglutaminyl synthase (glutamine-hydrolysing): CP972_05370; lipid II isoglutaminyl synthase (glutamine-hydrolysing): CP972_05365.
- XTP <=> Xanthosine 5'-phosphate. XTP + H2O <=> Xanthosine 5'-phosphate + Diphosphate (R02720, EC 3.6.1.66). Catalysed by XTP/dITP diphosphohydrolase: rdgB.
- Pantetheine <=> Pantetheine 4'-phosphate. ATP + Pantetheine <=> ADP + Pantetheine 4'-phosphate (R02971, EC 2.7.1.33). Catalysed by type I pantothenate kinase: CP972_21545; type III pantothenate kinase: CP972_20150.
- UDP-N-acetylmuramoyl-L-alanine <=> UDP-N-acetylmuramate. ATP + UDP-N-acetylmuramate + L-Alanine <=> ADP + Orthophosphate + UDP-N-acetylmuramoyl-L-alanine (R03193, EC 6.3.2.8). Catalysed by UDP-N-acetylmuramate--alanine ligase: CP972_28255.
- O-Acetyl-L-homoserine <=> L-Cystathionine. O-Acetyl-L-homoserine + L-Cysteine <=> L-Cystathionine + Acetate (R03217, EC 2.5.1.48). Catalysed by cystathionine gamma-synthase: CP972_22555.
- 4-Trimethylammoniobutanal <=> 4-Trimethylammoniobutanoate. 4-Trimethylammoniobutanal + NAD+ + H2O <=> 4-Trimethylammoniobutanoate + NADH + H+ (R03283, EC 1.2.1.3). Catalysed by aldehyde dehydrogenase (NAD+): CP972_07640, CP972_19965, CP972_22400, CP972_29110.
- 3-Hydroxyphenylacetate <=> 3,4-Dihydroxyphenylacetate. 3-Hydroxyphenylacetate + Oxygen + NADH + H+ <=> 3,4-Dihydroxyphenylacetate + NAD+ + H2O (R03299, EC 1.14.14.9). Catalysed by 4-hydroxyphenylacetate 3-monooxygenase: CP972_28840, CP972_29130.
- 2-Carboxy-2,5-dihydro-5-oxofuran-2-acetate <=> 3-Carboxy-cis,cis-muconate (R03307, EC 5.5.1.2). Catalysed by 3-carboxy-cis,cis-muconate cycloisomerase: pcaB (CP972_30740).
- 3-Carboxy-cis,cis-muconate <=> 3,4-Dihydroxybenzoate. 3,4-Dihydroxybenzoate + Oxygen <=> 3-Carboxy-cis,cis-muconate (R01631, EC 1.13.11.3). Catalysed by protocatechuate 3,4-dioxygenase, alpha subunit: pcaG (CP972_30745); protocatechuate 3,4-dioxygenase, beta subunit: pcaH (CP972_30750).
- 2-Carboxy-2,5-dihydro-5-oxofuran-2-acetate <=> 2-Oxo-2,3-dihydrofuran-5-acetate. 2-Carboxy-2,5-dihydro-5-oxofuran-2-acetate <=> 2-Oxo-2,3-dihydrofuran-5-acetate + CO2 (R03470, EC 4.1.1.44). Catalysed by 3-oxoadipate enol-lactonase / 4-carboxymuconolactone decarboxylase: CP972_29355, pcaD.
- Carbamate <=> Carbamoyl phosphate. ATP + Carbamate <=> ADP + Carbamoyl phosphate (R01395, EC 6.3.5.5). Catalysed by carbamoyl-phosphate synthase large subunit: CP972_06395; carbamoyl-phosphate synthase small subunit: CP972_06400.
- D-Allose 6-phosphate <=> D-Allulose 6-phosphate (R09030, EC 5.3.1.6). Catalysed by ribose 5-phosphate isomerase B: CP972_05435, CP972_12480.
- L-Selenocysteine <=> L-Alanine + Hydrogen selenide. L-Selenocysteine + Reduced acceptor <=> Hydrogen selenide + L-Alanine + Acceptor (R03599, EC 4.4.1.16). Catalysed by cysteine desulfurase / selenocysteine lyase: CP972_08695.
- 5,6-Dihydroxyindole <=> Indole-5,6-quinone. 2 5,6-Dihydroxyindole + Oxygen <=> 2 Indole-5,6-quinone + 2 H2O (R04884, EC 1.14.18.1). Catalysed by tyrosinase: CP972_12895.
- 2-Dehydro-3-deoxy-L-fuconate <=> L-Fuconate. L-Fuconate <=> 2-Dehydro-3-deoxy-L-fuconate + H2O (R03688, EC 4.2.1.68). Catalysed by L-fuconate dehydratase: CP972_31750.
- Phylloquinone <=> Phylloquinol. Phylloquinone + NADH + H+ <=> Phylloquinol + NAD+ (R03816, EC 1.6.5.2). Catalysed by NAD(P)H dehydrogenase (quinone): CP972_16745, CP972_20955.
- Glutaminyl-tRNA <=> L-Glutamyl-tRNA(Gln). Glutaminyl-tRNA + L-Glutamate + Orthophosphate + ADP <=> L-Glutamyl-tRNA(Gln) + L-Glutamine + ATP + H2O (R03905, EC 6.3.5.7). Catalysed by aspartyl-tRNA(Asn)/glutamyl-tRNA(Gln) amidotransferase subunit A: CP972_13470, gatA (CP972_24970); aspartyl-tRNA(Asn)/glutamyl-tRNA(Gln) amidotransferase subunit B: gatB (CP972_24980); aspartyl-tRNA(Asn)/glutamyl-tRNA(Gln) amidotransferase subunit C: CP972_24965.
- 3-Hydroxyisovaleryl-CoA <=> 3-Methylcrotonyl-CoA. 3-Hydroxyisovaleryl-CoA <=> 3-Methylcrotonyl-CoA + H2O (R04137, EC 4.2.1.17). Catalysed by enoyl-CoA hydratase: CP972_24760; 3-hydroxyacyl-CoA dehydrogenase / enoyl-CoA hydratase / 3-hydroxybutyryl-CoA epimerase: CP972_30840.
- Globoside <=> alpha-D-Galactosyl-(1->4)-beta-D-galactosyl-(1->4)-beta-D-glucosyl-(1<->1)-ceramide. alpha-D-Galactosyl-(1->4)-beta-D-galactosyl-(1->4)-beta-D-glucosyl-(1<->1)-ceramide + N-Acetyl-D-galactosamine <=> Globoside + H2O (R04184, EC 3.2.1.52). Catalysed by hexosaminidase: CP972_14075, CP972_22130.
- alpha-D-Galactosyl-(1->4)-beta-D-galactosyl-(1->4)-beta-D-glucosyl-(1<->1)-ceramide <=> Lactosylceramide. alpha-D-Galactosyl-(1->4)-beta-D-galactosyl-(1->4)-beta-D-glucosyl-(1<->1)-ceramide + H2O <=> D-Galactose + Lactosylceramide (R03618, EC 3.2.1.22). Catalysed by alpha-galactosidase: CP972_31685.
- (2S,3S)-3-Hydroxy-2-methylbutanoyl-CoA <=> 2-Methylacetoacetyl-CoA. (2S,3S)-3-Hydroxy-2-methylbutanoyl-CoA + NAD+ <=> 2-Methylacetoacetyl-CoA + NADH + H+ (R04203, EC 1.1.1.35). Catalysed by 3-hydroxyacyl-CoA dehydrogenase / enoyl-CoA hydratase / 3-hydroxybutyryl-CoA epimerase: CP972_30840.
- (2S,3S)-3-Hydroxy-2-methylbutanoyl-CoA <=> 2-Methylbut-2-enoyl-CoA. (2S,3S)-3-Hydroxy-2-methylbutanoyl-CoA <=> 2-Methylbut-2-enoyl-CoA + H2O (R04204, EC 4.2.1.17). Catalysed by enoyl-CoA hydratase: CP972_24760; 3-hydroxyacyl-CoA dehydrogenase / enoyl-CoA hydratase / 3-hydroxybutyryl-CoA epimerase: CP972_30840.
- 2-Methylbut-2-enoyl-CoA <=> (S)-2-Methylbutanoyl-CoA. (S)-2-Methylbutanoyl-CoA + Acceptor <=> 2-Methylbut-2-enoyl-CoA + Reduced acceptor (R03172, EC 1.3.8.5, 1.3.8.7). Catalysed by acyl-CoA dehydrogenase: CP972_07575; short-chain 2-methylacyl-CoA dehydrogenase: CP972_13255.
- 2-Pyrone-4,6-dicarboxylate <=> (1E)-4-Oxobut-1-ene-1,2,4-tricarboxylate. 2-Pyrone-4,6-dicarboxylate + H2O <=> (1E)-4-Oxobut-1-ene-1,2,4-tricarboxylate (R04277, EC 3.1.1.57). Catalysed by 2-pyrone-4,6-dicarboxylate lactonase: CP972_00310.
- (1E)-4-Oxobut-1-ene-1,2,4-tricarboxylate <=> (1E,3E)-4-Hydroxybuta-1,3-diene-1,2,4-tricarboxylate (R07839, EC 5.3.2.8). Catalysed by 4-oxalomesaconate tautomerase: CP972_00295.
- 4-Hydroxyphenylethanol <=> 4-Hydroxyphenylacetaldehyde. 4-Hydroxyphenylethanol + NAD+ <=> 4-Hydroxyphenylacetaldehyde + NADH + H+ (R04304, EC 1.1.1.90). Catalysed by aryl-alcohol dehydrogenase: CP972_00715.
- 4-Carboxy-4-hydroxy-2-oxoadipate <=> (1E)-4-Oxobut-1-ene-1,2,4-tricarboxylate. 4-Carboxy-4-hydroxy-2-oxoadipate <=> (1E)-4-Oxobut-1-ene-1,2,4-tricarboxylate + H2O (R04478, EC 4.2.1.83). Catalysed by 4-oxalmesaconate hydratase: CP972_00300.
- N-Acetyl-D-galactosaminyl-(N-acetylneuraminyl)-D-galactosyl-D-glucosylceramide <=> GM3. N-Acetyl-D-galactosaminyl-(N-acetylneuraminyl)-D-galactosyl-D-glucosylceramide + H2O <=> GM3 + N-Acetyl-D-galactosamine (R04586, EC 3.2.1.52). Catalysed by hexosaminidase: CP972_14075, CP972_22130.
- GM3 <=> Lactosylceramide. Lactosylceramide + N-Acetylneuraminate <=> GM3 + H2O (R03491, EC 3.2.1.18). Catalysed by sialidase-1: CP972_29505, CP972_31580.
- 3-(3-Hydroxyphenyl)propanoic acid <=> 3-(2,3-Dihydroxyphenyl)propanoate. 3-(3-Hydroxyphenyl)propanoic acid + Oxygen + NADH + H+ <=> 3-(2,3-Dihydroxyphenyl)propanoate + H2O + NAD+ (R06786, EC 1.14.13.127). Catalysed by 3-(3-hydroxy-phenyl)propionate hydroxylase: CP972_26115.
- Phenylpropanoate <=> cis-3-(Carboxy-ethyl)-3,5-cyclo-hexadiene-1,2-diol. Phenylpropanoate + Oxygen + NADH + H+ <=> cis-3-(Carboxy-ethyl)-3,5-cyclo-hexadiene-1,2-diol + NAD+ (R06782, EC 1.14.12.19). Catalysed by 3-phenylpropionate/trans-cinnamate dioxygenase ferredoxin reductase component: CP972_09670, CP972_11685; 3-phenylpropionate/trans-cinnamate dioxygenase ferredoxin component: CP972_08705.
- 5-Hydroxyindoleacetaldehyde <=> 5-Hydroxyindoleacetate. 5-Hydroxyindoleacetaldehyde + NAD+ + H2O <=> 5-Hydroxyindoleacetate + H+ + NADH (R04903, EC 1.2.1.3). Catalysed by aldehyde dehydrogenase (NAD+): CP972_07640, CP972_19965, CP972_22400, CP972_29110.
- Se-Methyl-L-selenocysteine <=> Methaneselenol. Se-Methyl-L-selenocysteine + H2O <=> Pyruvate + Ammonia + Methaneselenol (R09366, EC 4.4.1.1). Catalysed by cystathionine gamma-lyase: CP972_18285.
- L-Selenocysteine <=> L-Selenocystathionine. O-Phosphorylhomoserine + L-Selenocysteine <=> L-Selenocystathionine + Orthophosphate (R04944, EC 2.5.1.48). Catalysed by cystathionine gamma-synthase: CP972_22555.
- Selenohomocysteine <=> L-Selenomethionine. Selenohomocysteine + 5-Methyltetrahydropteroyltri-L-glutamate <=> L-Selenomethionine + Tetrahydropteroyltri-L-glutamate (R09365, EC 2.1.1.13). Catalysed by 5-methyltetrahydrofolate--homocysteine methyltransferase: metH.
- L-Selenomethionine <=> Methaneselenol. L-Selenomethionine + H2O <=> Methaneselenol + Ammonia + 2-Oxobutanoate (R04770, EC 4.4.1.1, 4.4.1.11). Catalysed by cystathionine gamma-lyase: CP972_18285; methionine-gamma-lyase: CP972_05595.
- L-Selenomethionine <=> Selenomethionyl-tRNA(Met). ATP + L-Selenomethionine + tRNA(Met) <=> AMP + Diphosphate + Selenomethionyl-tRNA(Met) (R04773, EC 6.1.1.10). Catalysed by methionyl-tRNA synthetase: CP972_17595.
- L-Selenocysteine <=> L-Selenocystathionine. O-Succinyl-L-homoserine + L-Selenocysteine <=> L-Selenocystathionine + Succinate (R04946, EC 2.5.1.48). Catalysed by cystathionine gamma-synthase: CP972_22555.
- GA2 <=> Lactosylceramide. GA2 + H2O <=> Lactosylceramide + N-Acetyl-D-galactosamine (R03492, EC 3.2.1.52). Catalysed by hexosaminidase: CP972_14075, CP972_22130.
- trans-3-Chloroacrylic acid <=> trans-3-Chloroallyl aldehyde. trans-3-Chloroallyl aldehyde + H2O <=> trans-3-Chloroacrylic acid + 2 H+ (R05237, EC 1.2.1.3). Catalysed by aldehyde dehydrogenase (NAD+): CP972_07640, CP972_19965, CP972_22400, CP972_29110.
- trans-3-Chloroallyl aldehyde <=> trans-3-Chloro-2-propene-1-ol. trans-3-Chloro-2-propene-1-ol + NAD+ <=> trans-3-Chloroallyl aldehyde + NADH + H+ (R05233, EC 1.1.1.1). Catalysed by S-(hydroxymethyl)glutathione dehydrogenase / alcohol dehydrogenase: CP972_07635, CP972_20470, CP972_31440.
- cis-3-Chloroacrylic acid <=> cis-3-Chloroallyl aldehyde. cis-3-Chloroallyl aldehyde + H2O <=> cis-3-Chloroacrylic acid + 2 H+ (R05238, EC 1.2.1.3). Catalysed by aldehyde dehydrogenase (NAD+): CP972_07640, CP972_19965, CP972_22400, CP972_29110.
- cis-3-Chloroallyl aldehyde <=> cis-3-Chloro-2-propene-1-ol. cis-3-Chloro-2-propene-1-ol + NAD+ <=> cis-3-Chloroallyl aldehyde + NADH + H+ (R05234, EC 1.1.1.1). Catalysed by S-(hydroxymethyl)glutathione dehydrogenase / alcohol dehydrogenase: CP972_07635, CP972_20470, CP972_31440.
- Chloroacetic acid <=> Chloroacetaldehyde. Chloroacetaldehyde + NAD+ + H2O <=> Chloroacetic acid + NADH + H+ (R05286, EC 1.2.1.3). Catalysed by aldehyde dehydrogenase (NAD+): CP972_07640, CP972_19965, CP972_22400, CP972_29110.
- Chloroacetic acid <=> Glycolate. Chloroacetic acid + H2O <=> Glycolate + Hydrochloric acid (R05287, EC 3.8.1.2, 3.8.1.3). Catalysed by 2-haloacid dehalogenase: CP972_31465; haloacetate dehalogenase: CP972_01160.
- Adipate semialdehyde <=> Adipate. Adipate semialdehyde + NADP+ + H2O <=> Adipate + NADPH + H+ (R05099, EC 1.2.1.4). Catalysed by NADP-dependent aldehyde dehydrogenase: CP972_08485.
- Cobalt-precorrin 3 <=> Cobalt-precorrin 4. Cobalt-precorrin 3 + S-Adenosyl-L-methionine <=> Cobalt-precorrin 4 + S-Adenosyl-L-homocysteine (R05809, EC 2.1.1.131). Catalysed by precorrin-2 C20-methyltransferase / precorrin-3B C17-methyltransferase: CP972_32425.
- L-Allothreonine <=> Glycine. L-Allothreonine <=> Glycine + Acetaldehyde (R06171, EC 4.1.2.48). Catalysed by threonine aldolase: CP972_04925.
- (R,R)-Tartaric acid <=> 2-Hydroxy-3-oxosuccinate. (R,R)-Tartaric acid + NAD+ <=> 2-Hydroxy-3-oxosuccinate + NADH + H+ (R06180, EC 1.1.1.93). Catalysed by tartrate dehydrogenase/decarboxylase / D-malate dehydrogenase: CP972_00670.
- (R)-Lipoate <=> Lipoyl-AMP. ATP + (R)-Lipoate <=> Diphosphate + Lipoyl-AMP (R07770, EC 6.3.1.20). Catalysed by lipoate---protein ligase: CP972_29460.
- 1D-chiro-Inositol <=> 1-Keto-D-chiro-inositol. 1D-chiro-Inositol + NAD+ <=> 1-Keto-D-chiro-inositol + NADH + H+ (R09951, EC 1.1.1.369). Catalysed by myo-inositol 2-dehydrogenase / D-chiro-inositol 1-dehydrogenase: CP972_29190, CP972_31195, CP972_31215.
- Linamarin <=> Acetone cyanohydrin. Linamarin + H2O <=> Acetone cyanohydrin + beta-D-Glucose (R10040, EC 3.2.1.21). Catalysed by beta-glucosidase: CP972_05850, CP972_25670; beta-glucosidase: CP972_02325, CP972_05875, CP972_11965, CP972_13350, CP972_33330.
- Propan-2-ol <=> Acetone. Propan-2-ol + NAD+ <=> Acetone + NADH + H+ (R10703, EC 1.1.1.-). Catalysed by alcohol dehydrogenase: CP972_02810, CP972_03410.
- (S)-2-Aminobutanoate <=> 2-Oxobutanoate. (S)-2-Aminobutanoate + 2-Oxoglutarate <=> 2-Oxobutanoate + L-Glutamate (R10991, EC 2.6.1.42). Catalysed by branched-chain amino acid aminotransferase: CP972_04325, CP972_06705, CP972_25095.
- (S)-2-Aminobutanoate <=> gamma-L-Glutamyl-L-2-aminobutyrate. ATP + L-Glutamate + (S)-2-Aminobutanoate <=> ADP + Orthophosphate + gamma-L-Glutamyl-L-2-aminobutyrate (R10993, EC 6.3.2.2). Catalysed by glutamate---cysteine ligase: egtA.
- (R)-Lipoate <=> Enzyme N6-(lipoyl)lysine. ATP + (R)-Lipoate + [Lipoyl-carrier protein]-L-lysine <=> Protein N6-(lipoyl)lysine + AMP + Diphosphate (R11143, EC 6.3.1.20). Catalysed by lipoate---protein ligase: CP972_29460.
- (R)-Lipoate <=> Lipoylprotein. ATP + (R)-Lipoate + Glycine cleavage system H <=> Lipoylprotein + AMP + Diphosphate (R12433, EC 6.3.1.20). Catalysed by lipoate---protein ligase: CP972_29460.
- Dihydrolipoate <=> Dihydrolipoyl-AMP. ATP + Dihydrolipoate <=> Dihydrolipoyl-AMP + Diphosphate (R12434). Catalysed by lipoate---protein ligase: CP972_29460.
- Daidzin <=> Daidzein. Daidzin + H2O <=> Daidzein + beta-D-Glucose (R13051, EC 3.2.1.21). Catalysed by beta-glucosidase: CP972_05850, CP972_25670; beta-glucosidase: CP972_02325, CP972_05875, CP972_11965, CP972_13350, CP972_33330.
- Acyl-[acyl-carrier protein] + Malonyl-[acyl-carrier protein] <=> 3-Oxoacyl-[acyl-carrier protein] + CO2 + Acyl-carrier protein (R02768, EC 2.3.1.179). Catalysed by 3-oxoacyl-[acyl-carrier-protein] synthase II: fabF.

[Other genes on the map]
- CP972_14985: acyl-CoA desaturase [K00507; EC 1.14.19.1]
- atpB (CP972_24380): ATP synthase F0 subunit A [K02108]
- CP972_10420: F0F1 ATP synthase subunit B [K02109]
- CP972_24390: F0F1 ATP synthase subunit B [K02109]
- atpE (CP972_24385): ATP synthase F0 subunit C [K02110]
- CP972_24400: F0F1 ATP synthase subunit alpha [K02111; EC 7.1.2.2, 7.2.2.1]
- atpD (CP972_24410): F0F1 ATP synthase subunit beta [K02112; EC 7.1.2.2, 7.2.2.1]
- CP972_24395: F0F1 ATP synthase subunit delta [K02113]
- CP972_24415: F0F1 ATP synthase subunit epsilon [K02114]
- CP972_24405: F0F1 ATP synthase subunit gamma [K02115]
- ctaD (CP972_02640): cytochrome c oxidase subunit I [K02274; EC 7.1.1.9]
- ctaD (CP972_09895): cytochrome c oxidase subunit I [K02274; EC 7.1.1.9]
- ctaD (CP972_18750): cytochrome c oxidase subunit I [K02274; EC 7.1.1.9]
- coxB (CP972_09900): cytochrome c oxidase subunit II [K02275; EC 7.1.1.9]
- CP972_09875: heme-copper oxidase subunit III [K02276; EC 7.1.1.9]
- nagB (CP972_23905): glucosamine-6-phosphate deaminase [K02564; EC 3.5.99.6]
- CP972_09590: penicillin-binding protein 2 [K03587; EC 3.4.16.4]
- CP972_02970: NAD(P)/FAD-dependent oxidoreductase [K03885; EC 1.6.5.9]
- CP972_14810: NAD(P)/FAD-dependent oxidoreductase [K03885; EC 1.6.5.9]
- CP972_17150: NAD(P)/FAD-dependent oxidoreductase [K03885; EC 1.6.5.9]
- CP972_29770: NAD(P)/FAD-dependent oxidoreductase [K03885; EC 1.6.5.9]
- CP972_09870: cystathionine beta-lyase [K03889; EC 7.1.1.8]
- CP972_09865: Rieske (2Fe-2S) protein [K03890; EC 7.1.1.8]
- CP972_09860: ubiquinol-cytochrome c reductase cytochrome b subunit [K03891; EC 7.1.1.8]
- CP972_17935: penicillin-binding protein 2 [K05364]
- CP972_24200: penicillin-binding protein 2 [K05364]
- CP972_22915: penicillin-binding protein [K05366; EC 2.4.99.28, 3.4.16.4]
- mrdA (CP972_12380): penicillin-binding protein 2 [K05515; EC 3.4.16.4]
- CP972_04480: D-alanyl-D-alanine carboxypeptidase [K07258; EC 3.4.16.4]
- CP972_15755: D-alanyl-D-alanine carboxypeptidase [K07258; EC 3.4.16.4]
- CP972_17695: D-alanyl-D-alanine carboxypeptidase [K07258; EC 3.4.16.4]
- CP972_22070: DUF5136 domain-containing protein [K07258; EC 3.4.16.4]
- dacB (CP972_20025): D-alanyl-D-alanine carboxypeptidase/D-alanyl-D-alanine-endopeptidase [K07259; EC 3.4.16.4, 3.4.21.-]
- CP972_06985: hypothetical protein [K14340; EC 2.4.1.-]

The pathway described above: Metabolic pathways - Streptomyces prasinus
KEGG pathway spra01100
